Path2Models BMID000000140846: Streptomycin biosynthesis
Organism: Zymomonas mobilis subsp. mobilis (strain NCIB 11163)
2 reactions and 2 genes.
The model assigns no subsystems; reactions are grouped by the KEGG pathway of their KEGG reaction, so a group may be only a fragment of its pathway. Arrows are two-way because the pipeline did not curate directions.

1. ATP:D-glucose 6-phosphotransferase, EC 2.7.1.1, 2.7.1.2
   H(+) + beta-D-glucose 6-phosphate(2-) + ADP <-> ATP + D-glucopyranose  (intracellular)
   Genes: Za10_0871

2. 1D-myo-Inositol 3-phosphate phosphohydrolase, EC 3.1.3.25
   H2O + 1D-myo-inositol 3-phosphate(2-) <-> myo-inositol + phosphate  (intracellular)
   Genes: Za10_0903